testcomputeFluxSplitsData (opencobra/cobratoolbox): Purine synthesis
Organism: Homo sapiens
11 reactions and 6 genes.

1. Glutamine Phosphoribosyldiphosphate Amidotransferase (GLUPRT), EC 2.4.2.14
   H2O + L-Glutamine + 5-Phospho-Alpha-D-Ribose 1-Diphosphate => L-Glutamate + Diphosphate + 5-Phospho-Beta-D-Ribosylamine  (cytosol)
   Genes: PPAT
   Evidence: PMID 8106516, 8380692, 9108165, 14530974
   Note: SAB  see Kanai and Hediger 2004 (2003), PMID 14530974

2. Phosphoribosylglycinamide Synthase (PRAGSr), EC 6.3.4.13
   ATP + Glycine + 5-Phospho-Beta-D-Ribosylamine => H+ + ADP + Orthophosphate + N1-(5-Phospho-D-Ribosyl)Glycinamide  (cytosol)
   Genes: GART or GART
   Evidence: PMID 3460076, 8188292

3. Phosphoribosylglycinamide Formyltransferase (GARFT), EC 2.1.2.2
   10-Formyltetrahydrofolate + N1-(5-Phospho-D-Ribosyl)Glycinamide <=> H+ + 5,6,7,8-Tetrahydrofolate + N2-Formyl-N1-(5-Phospho-D-Ribosyl)Glycinamide  (cytosol)
   Genes: GART or GART
   Evidence: PMID 12450384, 2183217, 9328467, 9473452

4. Phosphoribosylformylglycinamidine Synthase (PRFGS), EC 6.3.5.3
   H2O + ATP + L-Glutamine + N2-Formyl-N1-(5-Phospho-D-Ribosyl)Glycinamide => H+ + ADP + Orthophosphate + L-Glutamate + 2-(Formamido)-N1-(5-Phospho-D-Ribosyl)Acetamidine  (cytosol)
   Genes: PFAS
   Evidence: PMID 12071861, 1537826, 9823300

5. 2- (Formamido)-N1- (5-Phosphoribosyl)Acetamidine Cyclo-Ligase (ADP-Forming) (r0666), EC 6.3.3.1
   ATP + 2-(Formamido)-N1-(5-Phospho-D-Ribosyl)Acetamidine => 2 H+ + ADP + Orthophosphate + 5-Amino-1-(5-Phospho-D-Ribosyl)Imidazole  (cytosol)
   Genes: GART
   Evidence: PMID 4084560

6. Phosphoribosylaminoimidazole Carboxylase (AIRCr), EC 4.1.1.21
   CO2 + 5-Amino-1-(5-Phospho-D-Ribosyl)Imidazole <=> H+ + 5-Amino-1-(5-Phospho-D-Ribosyl)Imidazole-4-Carboxylate  (cytosol)
   Genes: PAICS
   Evidence: PMID 11948179, 14966129, 9378707

7. Phosphoribosylaminoimidazolesuccinocarboxamide Synthase (PRASCS), EC 1.3.99.3
   ATP + L-Aspartate + 5-Amino-1-(5-Phospho-D-Ribosyl)Imidazole-4-Carboxylate => H+ + ADP + Orthophosphate + (S)-2-[5-Amino-1-(5-Phospho-D-Ribosyl)Imidazole-4-Carboxamido]Succinate  (cytosol)
   Genes: PAICS
   Evidence: PMID 12359132, 12359260, 15560374, 2565344, 3035565, 7698750, 8276399

8. Adenylosuccinate Lyase (ADSL2), EC 4.3.2.2
   (S)-2-[5-Amino-1-(5-Phospho-D-Ribosyl)Imidazole-4-Carboxamido]Succinate => Fumarate + 5-Amino-1-(5-Phospho-D-Ribosyl)Imidazole-4-Carboxamide  (cytosol)
   Genes: ADSL or ADSL
   Evidence: PMID 1302001, 2004782

9. Phosphoribosylaminoimidazolecarboxamide Formyltransferase (AICART), EC 2.1.2.3
   10-Formyltetrahydrofolate + 5-Amino-1-(5-Phospho-D-Ribosyl)Imidazole-4-Carboxamide <=> 5,6,7,8-Tetrahydrofolate + 5-Formamido-1-(5-Phospho-D-Ribosyl)Imidazole-4-Carboxamide  (cytosol)
   Genes: ATIC
   Evidence: PMID 11948179, 14966129, 9378707

10. IMP Cyclohydrolase (IMPC), EC 3.5.4.10
   H2O + Inosine-5'-Monophosphate <=> 5-Formamido-1-(5-Phospho-D-Ribosyl)Imidazole-4-Carboxamide  (cytosol)
   Genes: ATIC
   Evidence: PMID 11948179, 14966129, 9378707

11. Xanthine Phosphoribosyltransferase (HMR_4664), EC 2.4.2.22
   Xanthine + 5-Phospho-Alpha-D-Ribose 1-Diphosphate => Diphosphate + Xanthylic Acid  (cytosol)

Genes: ADSL, PAICS, GART, ATIC, PPAT, PFAS